One subsystem of AGORA2 Clostridium symbiosum WAL 14163, a genome-scale metabolic model of Clostridium symbiosum WAL 14163, version 2.01: 40 reactions and 25 genes.

1. N-acetylmuramoyl-L-alanine amidase, EC 3.5.1.28
   N-Acetyl-D-muramoyl-L-alanine + H2O → N-Acetyl-D-muramoate + L-alanine  (cytosol)
   Genes: 742740.3.peg.1089
   MetaNetX MNXR68350

2. UDP-N-acetylmuramoyl-L-alanine synthetase, EC 6.3.2.8
   L-alanine + ATP + UDP-N-acetylmuramate → ADP + H+ + phosphate + UDP-N-acetylmuramoyl-L-alanine  (cytosol)
   Genes: 742740.3.peg.4833
   MetaNetX MNXR55986

3. UDP-N-acetylmuramoyl-L-alanyl-D-glutamate synthetase, EC 6.3.2.9
   ATP + D-Glutamate + UDP-N-acetylmuramoyl-L-alanine → ADP + H+ + phosphate + UDP-N-acetylmuramoyl-L-alanyl-D-glutamate  (cytosol)
   Genes: 742740.3.peg.4198
   MetaNetX MNXR5205

4. UDP-N-acetylmuramoyl-L-alanyl-D-glutamyl-meso-2,6-diaminopimelate synthetase, EC 6.3.2.13
   meso-2,6-Diaminoheptanedioate + ATP + UDP-N-acetylmuramoyl-L-alanyl-D-glutamate → ADP + H+ + phosphate + UDP-N-acetylmuramoyl-L-alanyl-D-gamma-glutamyl-meso-2,6-diaminopimelate  (cytosol)
   Genes: 742740.3.peg.4531
   MetaNetX MNXR5186

5. UDP-N-acetylmuramoyl-L-alanyl-D-glutamyl-meso-2,6-diaminopimeloyl-D-alanyl-D-alanine synthetase, EC 6.3.2.15
   D-Alanyl-D-alanine + ATP + UDP-N-acetylmuramoyl-L-alanyl-D-gamma-glutamyl-meso-2,6-diaminopimelate → ADP + H+ + phosphate + UDP-N-acetylmuramoyl-L-alanyl-D-glutamyl-meso-2,6-diaminopimeloyl-D-alanyl-D-alanine  (cytosol)
   Genes: 742740.3.peg.4530
   MetaNetX MNXR5251

6. phospho-N-acetylmuramoyl-pentapeptide-transferase (meso-2,6-diaminopimelate), EC 2.7.8.13
   Undecaprenyl phosphate + UDP-N-acetylmuramoyl-L-alanyl-D-glutamyl-meso-2,6-diaminopimeloyl-D-alanyl-D-alanine → Undecaprenyl-diphospho-N-acetylmuramoyl-L-alanyl-D-glutamyl-meso-2,6-diaminopimeloyl-D-alanyl-D-alanine + UMP  (cytosol)
   Genes: 742740.3.peg.4197
   MetaNetX MNXR4101

7. UDP-N-acetylglucosamine-N-acetylmuramyl-(pentapeptide)pyrophosphoryl-undecaprenol N-acetylglucosamine transferase, EC 2.4.1.227
   UDP-N-acetyl-alpha-D-glucosamine(2-) + Undecaprenyl-diphospho-N-acetylmuramoyl-L-alanyl-D-glutamyl-meso-2,6-diaminopimeloyl-D-alanyl-D-alanine → H+ + Undecaprenyl-diphospho-N-acetylmuramoyl-(N-acetylglucosamine)-L-ala-D-glu-meso-2,6-diaminopimeloyl-D-ala-D-ala + UDP  (cytosol)
   Genes: 742740.3.peg.3969
   MetaNetX MNXR55985

8. glutamine synthetase (uaagmda), EC 6.3.1.2
   ATP + Ammonium + Undecaprenyl-diphospho-N-acetylmuramoyl-(N-acetylglucosamine)-L-ala-D-glu-meso-2,6-diaminopimeloyl-D-ala-D-ala → ADP + H+ + phosphate + Undecaprenyl-diphospho-N-acetylmuramoyl-(N-acetylglucosamine)-L-alanyl-D-glutaminyl-meso-2,6-diaminopimeloyl-D-alanyl-D-alanine  (cytosol)
   Genes: 742740.3.peg.1164 or 742740.3.peg.838
   MetaNetX MNXR83021

9. Peptidoglycan subunit synthesis
   Peptidoglycan polymer (n-1 subunits) + H+ + Undecaprenyl-diphospho-N-acetylmuramoyl-(N-acetylglucosamine)-L-ala-D-glu-meso-2,6-diaminopimeloyl-D-ala-D-ala → Peptidoglycan polymer (n subunits) + CO2 + Undecaprenyl diphosphate  (cytosol)
   Genes: 742740.3.peg.2921 or 742740.3.peg.4586 or 742740.3.peg.4699
   MetaNetX MNXR67415

10. undecaprenyl-diphosphatase, EC 3.6.1.27
   H2O + Undecaprenyl diphosphate → H+ + phosphate + Undecaprenyl phosphate  (cytosol)
   Genes: 742740.3.peg.2666 or 742740.3.peg.3724
   MetaNetX MNXR55989

11. UDP-N-acetylglucosamine:undecaprenylphosphate N-acetylglucosamine -1-phosphate transferase, EC 2.7.8.33
   UDP-N-acetyl-alpha-D-glucosamine(2-) + Undecaprenyl phosphate → UMP + Undecaprenyl diphospho N-acetyl-glucosamine  (cytosol)
   MetaNetX MNXR81467

12. Minor teichoic acid synthesis (n=30)
   H2O + 30 UDP-N-acetyl-D-galactosamine(2-) + 30 UDPglucose ⇌ minor teichoic acid (acetylgalactosamine glucose phosphate, n=30) + 30 UDP + 30 UMP  (cytosol)
   MetaNetX MNXR84311

13. phospho-N-acetylmuramoyl-pentapeptide-transferase (gamma-glutamate), EC 2.7.8.13
   UDP-N-acetylmuramoyl-L-alanyl-gamma-D-glutamyl-L-lysyl-D-alanyl-D-alanine + Undecaprenyl phosphate → Undecaprenyl-diphospho-N-acetylmuramoyl-L-alanyl-gamma-D-glutamyl-L-lysyl-D-alanyl-D-alanine + UMP  (cytosol)
   Genes: 742740.3.peg.4197
   MetaNetX MNXR55822

14. UDP-N-acetylglucosamine-N-acetylmuramyl-(pentapeptide)pyrophosphoryl-undecaprenol N-acetylglucosamine transferase, EC 2.4.1.227
   Undecaprenyl-diphospho-N-acetylmuramoyl-L-alanyl-gamma-D-glutamyl-L-lysyl-D-alanyl-D-alanine + UDP-N-acetyl-alpha-D-glucosamine(2-) → H+ + Undecaprenyl-diphospho-N-acetylmuramoyl-(N-acetylglucosamine)-L-alanyl-gamma-D-glutamyl-L-lysyl-D-alanyl-D-alanine + UDP  (cytosol)
   Genes: 742740.3.peg.3969
   MetaNetX MNXR55984

15. glutamine synthetase (uaaGgla), EC 6.3.1.2
   ATP + Ammonium + Undecaprenyl-diphospho-N-acetylmuramoyl-(N-acetylglucosamine)-L-alanyl-gamma-D-glutamyl-L-lysyl-D-alanyl-D-alanine → ADP + H+ + phosphate + Undecaprenyl-diphospho-N-acetylmuramoyl-(N-acetylglucosamine)-L-alanyl-D-isoglutaminyl-L-lysyl-D-alanyl-D-alanine  (cytosol)
   Genes: 742740.3.peg.1164 or 742740.3.peg.838
   MetaNetX MNXR83020

16. Teichoic acid D-alanine substituted export
   Peptidoglycan polymer (n-1 subunits) + Prenol-45n teichoic acid-alanine substituted ⇌ glycerol teichoic acid (n=45), linked, D-ala substituted + Undecaprenyl phosphate  (cytosol)
   Genes: 742740.3.peg.172 and 742740.3.peg.191
   MetaNetX MNXR28654

17. Teichoic acid glucose substituted export
   Peptidoglycan polymer (n-1 subunits) + Prenol-45n teichoic acid-glucose substituted ⇌ glycerol teichoic acid (n=45), linked, glucose substituted + Undecaprenyl phosphate  (cytosol)
   Genes: 742740.3.peg.172 and 742740.3.peg.191
   MetaNetX MNXR28653

18. Teichoic acid unsubstituted export
   Peptidoglycan polymer (n-1 subunits) + Prenol-45n teichoic acid ⇌ glycerol teichoic acid (n=45), linked, unsubstituted + Undecaprenyl phosphate  (cytosol)
   Genes: 742740.3.peg.172 and 742740.3.peg.191
   MetaNetX MNXR28652

19. CDP-glycerol polyglycerophosphate glycerophosphotransferase
   N-Acetyl-beta-D-mannosaminyl-1,4-N-acetyl-D- glucosaminyldiphosphoundecaprenol + 45 CDPglycerol ⇌ 45 CMP + 45 H+ + Prenol-45n teichoic acid  (cytosol)
   Genes: 742740.3.peg.1388
   MetaNetX MNXR28650

20. D-alanine-polyphosphoribitol ligase
   45 D-alanine + 45 ATP + Prenol-45n teichoic acid → 45 AMP + 45 H2O + 45 Diphosphate + Prenol-45n teichoic acid-alanine substituted  (cytosol)
   MetaNetX MNXR28649

21. Polyglycerol-phosphate alpha-glucosyltransferase
   Prenol-45n teichoic acid + 45 UDPglucose ⇌ 45 H+ + Prenol-45n teichoic acid-glucose substituted + 45 UDP  (cytosol)
   MetaNetX MNXR80491

22. Ethanolamine ammonia-lyase, EC 4.3.1.7
   Ethanolamine → Acetaldehyde + Ammonium  (cytosol)
   Genes: 742740.3.peg.2721 and 742740.3.peg.2722
   Rhea 15316; KEGG R00749; MetaNetX MNXR97968

23. glucosamine-1-phosphate N-acetyltransferase, EC 2.3.1.157
   Acetyl-CoA + D-Glucosamine 1-phosphate → N-Acetyl-D-glucosamine 1-phosphate + CoA + H+  (cytosol)
   Genes: 742740.3.1564_4_5.peg
   MetaNetX MNXR2417

24. glutamine synthetase (uaaAgld), EC 6.3.1.2
   ATP + Ammonium + Undecaprenyl-diphospho-N-acetylmuramoyl-(N-acetylglucosamine)-L-alanyl-D-glutamyl-L-lysyl-D-alanyl-D-alanine → ADP + H+ + phosphate + Undecaprenyl-diphospho-N-acetylmuramoyl-(N-acetylglucosamine)-L-alanyl-D-glutaminyl-L-lysyl-D-alanyl-D-alanine  (cytosol)
   Genes: 742740.3.peg.1164 or 742740.3.peg.838
   MetaNetX MNXR83019

25. Hexadecanoyl(palmitoyl)-glycerol-3-phosphate O-acyltransferase
   Glycerol 3-phosphate + fa6coa,Iso-C16:0 CoA Isohexadecanoyl-CoA ⇌ 1-hexadecanoyl-sn-glycerol 3-phosphate + CoA  (cytosol)
   Genes: 742740.3.peg.1529 and 742740.3.peg.4475
   MetaNetX MNXR80496

26. phosphoglucosamine mutase, EC 5.4.2.10
   D-Glucosamine 1-phosphate ⇌ D-Glucosamine 6-phosphate  (cytosol)
   Genes: 742740.3.3742_3.peg
   MetaNetX MNXR4183

27. Stearoyl-glycerol-3-phosphate O-acyltransferase
   Glycerol 3-phosphate + Stearoyl-CoA (n-C18:0CoA) → 1-octadecanoyl-sn-glycerol 3-phosphate + CoA  (cytosol)
   Genes: 742740.3.peg.1529 and 742740.3.peg.4475
   MetaNetX MNXR92341

28. Tetradecanoyl-CoA(myristoyl)-glycerol-3-phosphate O-acyltransferase
   Glycerol 3-phosphate + Tetradecanoyl-CoA (n-C14:0CoA) ⇌ 1-tetradecanoyl-sn-glycerol 3-phosphate + CoA  (cytosol)
   Genes: 742740.3.peg.1529 and 742740.3.peg.4475
   MetaNetX MNXR28660

29. DTDP-4-Dehydrorhamnose 3, 5-Epimerase, EC 5.1.3.13
   dTDP-4-dehydro-6-deoxy-alpha-D-glucose(2-) → dTDP-4-dehydro-6-deoxy-L-mannose(2-)  (cytosol)
   Genes: 742740.3.peg.192
   MetaNetX MNXR74752

30. myristoyl-lipoteichoic acid synthesis (n=24), linked, unsubstituted, EC 2.7.8.12
   24 CDPglycerol + Diglucosyl-1,2 dimyristoylglycerol ⇌ 24 CMP + 24 H+ + Myristoyllipoteichoic acid (n=24), linked, unsubstituted  (cytosol)
   Genes: 742740.3.peg.1388
   MetaNetX MNXR28747

31. palmitoyl-lipoteichoic acid synthesis (n=24), linked, unsubstituted, EC 2.7.8.12
   24 CDPglycerol + Diglucosyl-1,2 dipalmitoylglycerol ⇌ 24 CMP + 24 H+ + Palmitoyllipoteichoic acid (n=24), linked, unsubstituted  (cytosol)
   Genes: 742740.3.peg.1388
   MetaNetX MNXR28746

32. stearoyl-lipoteichoic acid synthesis (n=24), linked, unsubstituted, EC 2.7.8.12
   24 CDPglycerol + Diglucosyl-1,2 distearoylglycerol ⇌ 24 CMP + 24 H+ + Stearoyllipoteichoic acid (n=24), linked, unsubstituted  (cytosol)
   Genes: 742740.3.peg.1388
   MetaNetX MNXR28748

33. anteisopentadecanoyl-lipoteichoic acid synthesis (n=24), linked, unsubstituted, EC 2.7.8.12
   24 CDPglycerol + Diglucosyl-1,2 dianteisopentadecanoylglycerol ⇌ Anteisopentadecanoyllipoteichoic acid (n=24), linked, unsubstituted + 24 CMP + 24 H+  (cytosol)
   Genes: 742740.3.peg.1388
   MetaNetX MNXR28753

34. anteisoheptadecanoyl-lipoteichoic acid synthesis (n=24), linked, unsubstituted, EC 2.7.8.12
   24 CDPglycerol + Diglucosyl-1,2 dianteisoheptadecanoylglycerol ⇌ Anteisoheptadecanoyllipoteichoic acid (n=24), linked, unsubstituted + 24 CMP + 24 H+  (cytosol)
   Genes: 742740.3.peg.1388
   MetaNetX MNXR28750

35. isotetradecanoyl-lipoteichoic acid synthesis (n=24), linked, unsubstituted, EC 2.7.8.12
   24 CDPglycerol + Diglucosyl-1,2 diisotetradecanoylglycerol ⇌ 24 CMP + 24 H+ + Isotetradecanoyllipoteichoic acid (n=24), linked, unsubstituted  (cytosol)
   Genes: 742740.3.peg.1388
   MetaNetX MNXR28751

36. isopentadecanoyl-lipoteichoic acid synthesis (n=24), linked, unsubstituted, EC 2.7.8.12
   24 CDPglycerol + Diglucosyl-1,2 diisopentadecanoylglycerol ⇌ 24 CMP + 24 H+ + Isopentadecanoyllipoteichoic acid (n=24), linked, unsubstituted  (cytosol)
   Genes: 742740.3.peg.1388
   MetaNetX MNXR28752

37. isohexadecanoyl-lipoteichoic acid synthesis (n=24), linked, unsubstituted, EC 2.7.8.12
   24 CDPglycerol + Diglucosyl-1,2 diisohexadecanoylglycerol ⇌ 24 CMP + 24 H+ + Isohexadecanoyllipoteichoic acid (n=24), linked, unsubstituted  (cytosol)
   Genes: 742740.3.peg.1388
   MetaNetX MNXR28754

38. isoheptadecanoyl-lipoteichoic acid synthesis (n=24), linked, unsubstituted, EC 2.7.8.12
   24 CDPglycerol + Diglucosyl-1,2 diisoheptadecanoylglycerol ⇌ 24 CMP + 24 H+ + Isoheptadecanoyllipoteichoic acid (n=24), linked, unsubstituted  (cytosol)
   Genes: 742740.3.peg.1388
   MetaNetX MNXR28749

39. UDP-N-acetylenolpyruvoylglucosamine reductase, EC 1.1.1.158
   H+ + NADPH + UDP-N-acetyl-3-O-(1-carboxyvinyl)-D-glucosamine → NADP+ + UDP-N-acetylmuramate  (cytosol)
   Genes: 742740.3.peg.3259
   MetaNetX MNXR55988

40. Undecaprenyl diphosphate synthase, EC 2.5.1.31
   Farnesyl diphosphate + 8 Isopentenyl diphosphate → 8 Diphosphate + Undecaprenyl diphosphate  (cytosol)
   MetaNetX MNXR55990

Genes: 742740.3.peg.1089, 742740.3.peg.1388, 742740.3.peg.2721, 742740.3.peg.2722, 742740.3.1564_4_5.peg, 742740.3.peg.1164, 742740.3.peg.838, 742740.3.peg.1529, 742740.3.peg.4475, 742740.3.peg.4197, 742740.3.peg.2921, 742740.3.peg.4586, 742740.3.peg.4699, 742740.3.3742_3.peg, 742740.3.peg.192, 742740.3.peg.172, 742740.3.peg.191, 742740.3.peg.4531, 742740.3.peg.3969, 742740.3.peg.4198, 742740.3.peg.4833, 742740.3.peg.3259, 742740.3.peg.2666, 742740.3.peg.3724, 742740.3.peg.4530

Subsystem: Cell wall biosynthesis